blankName (saracardoso/Metabolic_Models): Sphingolipid metabolism
Organism: Homo sapiens
120 reactions and 134 genes.

- H+ + palmitoyl-CoA + serine => 3-dehydrosphinganine + CO2 + CoA in the cytosol. MAR00738 (EC 2.3.1.50), encoded by SPTLC1 and SPTLC2 and SPTLC3. PMID 17023427, 9363775, 17331073, 11242114, 10722674, 12704216, 1317856.
- 3-dehydrosphinganine + H+ + NADPH => NADP+ + sphinganine in the cytosol. MAR00741 (EC 1.1.1.102), encoded by KDSR. PMID 15328338, 1317856.
- ATP + sphinganine => ADP + H+ + sphinganine-1-phosphate in the cytosol. MAR00744 (EC 2.7.1.91), encoded by SPHK2 or DBP or SPHK1. PMID 10947957, 10751414, 10802064, 11410609, 2061324. Closed in the default model.
- H2O + sphinganine-1-phosphate => Pi + sphinganine in the cytosol. MAR00746 (EC 3.1.3.4), encoded by PLPP1 or LPIN2 or LPIN3 or LPIN1 or PLPP2 or PLPP3. PMID 12411432, 12815058, 7575445.
- sphinganine + acyl-CoA pool => CoA + dihydroceramide pool + H+ in the cytosol. MAR00750 (EC 2.3.1.24), encoded by CERS4 or CERS5 or CERS2 or CERS3 or CERS6 or CERS1. PMID 16793762, 16100120, 18165233, 1317856, 9655376. Closed in the default model.
- dihydroceramide pool + H2O <=> sphinganine + fatty acid pool in the cytosol. MAR00753 (EC 3.5.1.23), encoded by ACER3 or ASAH1 or ACER1 or ACER2 or ASAH2. PMID 12133002, 4475632, 5810070.
- dihydroceramide pool + H+ + NADPH + O2 => ceramide pool + 2 H2O + NADP+ in the cytosol. MAR00754 (EC 1.14.-.-), encoded by DEGS1 or DEGS2. PMID 11937514, 9188692, 16137923, 9312549, 9677340, 8449895, 10880336, 10722759, 11937514, 8449895, 11937514, 10722759, 11937514, 8449895, 10880336, 10722759, 10880336. Closed in the default model.
- ceramide pool + PC-LD pool => 1,2-diacylglycerol-LD-PC pool + SM pool in the cytosol. MAR00736 (EC 2.7.8.27), encoded by SGMS2 or SGMS1. PMID 17449912, 14685263, 19233134, 4339164, 4817756, 17982138.
- H2O + SM pool => ceramide pool + H+ + phosphocholine in the cytosol. MAR00795 (EC 3.1.4.12), encoded by SMPD3 or SMPD2 or SMPD4 or SMPD1 or ENPP7. PMID 10823942, 12885774, 37279. Closed in the default model.
- ceramide pool + CoA + H+ => sphingosine + acyl-CoA pool in the cytosol. MAR00758 (EC 2.3.1.24), encoded by CERS4 or CERS5 or CERS2 or CERS3 or CERS6 or CERS1. PMID 17713573, 1317856, 9655376.
- ATP + sphingosine => ADP + H+ + sphingosine-1-phosphate in the cytosol. MAR00773 (EC 2.7.1.91), encoded by SPHK2 or DBP or SPHK1. PMID 10947957, 10751414, 10802064, 11410609, 2061324. Closed in the default model.
- H2O + sphingosine-1-phosphate => Pi + sphingosine in the cytosol. MAR00775 (EC 3.1.3.4), encoded by PLPP1 or LPIN2 or LPIN3 or LPIN1 or PLPP2 or PLPP3. PMID 9705349. Closed in the default model.
- sphingosine-1-phosphate => ethanolamine-phosphate + hexadecenal in the cytosol. MAR00779 (EC 4.1.2.27), encoded by SGPL1. PMID 18558101, 11018465, 2061324, 5432798.
- ethanolamine-phosphate + hexadecanal => sphinganine-1-phosphate in the cytosol. MAR00748 (EC 4.1.2.27), encoded by SGPL1. PMID 8558101, 11018465, 2061324, 5432798.
- H+ + hexadecenal + NADPH => hexadecanal + NADP+ in the cytosol. MAR00781 (EC 1.3.1.27), no gene assigned.
- ATP + ceramide pool => ADP + ceramide-1P pool + H+ in the cytosol. MAR00760 (EC 2.7.1.138), encoded by CERK. PMID 11956206.
- ceramide-1P pool + H2O => ceramide pool + Pi in the cytosol. MAR00767 (EC 3.1.3.4), encoded by PLPP1 or LPIN2 or PLPPR2 or PLPPR4 or PLPPR3 or LPIN3 or LPIN1 or PLPP2 or PLPP5 or PLPP3 or PLPP4. PMID 8403799.
- ceramide pool + UDP-glucose => glucosylceramide pool + H+ + UDP in the cytosol. MAR00761 (EC 2.4.1.80), encoded by UGCG. PMID 10856719.
- glucosylceramide pool + H2O => ceramide pool + glucose in the cytosol. MAR00762 (EC 3.2.1.45), encoded by GBA2 or GBA1 or GBA3. PMID 12133002, 4475632, 5810070.
- H2O + SM pool => sphingosylphosphorylcholine + fatty acid pool in the cytosol. MAR08245, no gene assigned. Closed in the default model.
- H2O + sphingosylphosphorylcholine => H+ + phosphocholine + sphingosine in the cytosol. MAR08246 (EC 3.1.4.12), encoded by SMPD3 or SMPD2 or SMPD4 or SMPD1 or ENPP7. Closed in the default model.
- dihydroceramide pool + NADP+ => ceramide pool + H+ + NADPH in the cytosol. MAR08219, encoded by DEGS1 or DEGS2. Closed in the default model.
- dihydroceramide pool + FAD => ceramide pool + FADH2 in the cytosol. MAR08220, encoded by DEGS1 or DEGS2.
- dihydroceramide pool + H+ + NADH + O2 => ceramide pool + 2 H2O + NAD+ in the cytosol. RE2675C, no gene assigned. PMID 10722759, 10880336, 11937514, 8449895. Closed in the default model.
- CDP-choline + ceramide pool => CMP + H+ + SM pool in the endoplasmic reticulum. MAR00763 (EC 2.7.8.3), no gene assigned. PMID 10856719, 13610834. Closed in the default model.
- H2O + sphingosine-1-phosphate => Pi + sphingosine in the extracellular. MAR00783 (EC 3.1.3.4), encoded by PLPP1 or PLPP2 or PLPP3. PMID 9705349. Closed in the default model.
- glucosylceramide pool + UDP-galactose => H+ + LacCer pool + UDP in the Golgi apparatus. MAR08147 (EC 2.4.1.-), encoded by B3GNT3. Closed in the default model.
- LacCer pool + UDP-galactose => globotriaosylceramide + H+ + UDP in the Golgi apparatus. MAR08148 (EC 2.4.1.228), encoded by A4GALT.
- globotriaosylceramide + UDP-N-acetyl-D-galactosamine => globoside + H+ + UDP in the Golgi apparatus. MAR08149 (EC 2.4.1.79), encoded by B3GALNT1.
- globoside + UDP-galactose => galactosylgloboside + H+ + UDP in the Golgi apparatus. MAR08150 (EC 2.4.1.-), encoded by B3GALT5.
- galactosylgloboside + UDP-N-acetylglucosamine => glcnac-gal-globoside + H+ + UDP in the Golgi apparatus. MAR08151 (EC 2.4.1.-), encoded by B3GNT3. Closed in the default model.
- glcnac-gal-globoside + UDP-galactose => gal-glcnac-gal-globoside + H+ + UDP in the Golgi apparatus. MAR08152 (EC 2.4.1.-), encoded by B3GNT3. Closed in the default model.
- CMP-N-acetylneuraminate + galactosylgloboside => CMP + H+ + sialyl-galactosylgloboside in the Golgi apparatus. MAR08155 (EC 2.4.99.4), encoded by ST3GAL1 or ST3GAL4 or ST3GAL2.
- CMP-N-acetylneuraminate + sialyl-galactosylgloboside => CMP + H+ + sialyl(1,3)-sialyl(2,6)-galactosylgloboside in the Golgi apparatus. MAR08156 (EC 2.4.99.-), encoded by ST6GALNAC2. Closed in the default model.
- CMP-N-acetylneuraminate + sialyl-galactosylgloboside => CMP + H+ + sialyl(2,3)-sialyl(2,6)-galactosylgloboside in the Golgi apparatus. MAR08159 (EC 2.4.99.-), encoded by ST6GALNAC2. Closed in the default model.
- CMP-N-acetylneuraminate + sialyl-galactosylgloboside => CMP + disialylgalactosylgloboside + H+ in the Golgi apparatus. MAR08162 (EC 2.4.99.8), encoded by ST8SIA1.
- galactosylgloboside + GDP-L-fucose => fucosyl-galactosylgloboside + GDP + H+ in the Golgi apparatus. MAR08221 (EC 2.4.1.69), encoded by FUT1 or FUT2. Closed in the default model.
- globoside + N-acetylgalactosamine => beta-GalNAc-globoside + H2O in the Golgi apparatus. MAR08194 (EC 2.4.1.-), encoded by B3GNT3. Closed in the default model.
- globoside + UDP-N-acetyl-D-galactosamine => alpha-GalNAc-globoside + H+ + UDP in the Golgi apparatus. MAR08198 (EC 2.4.1.88), encoded by GBGT1.
- globotriaosylceramide + UDP-galactose => galthcrm heparan sulfate + H+ + UDP in the Golgi apparatus. MAR08249 (EC 2.4.1.-), encoded by B3GNT3. Closed in the default model.
- galthcrm heparan sulfate + UDP-galactose => galgalthcrm heparan sulfate + H+ + UDP in the Golgi apparatus. MAR08250 (EC 2.4.1.-), encoded by B3GNT3. Closed in the default model.
- galgalthcrm heparan sulfate + UDP-galactose => galgalgalthcrm heparan sulfate + H+ + UDP in the Golgi apparatus. MAR08251 (EC 2.4.1.-), encoded by B3GNT3. Closed in the default model.
- LacCer pool + UDP-N-acetyl-D-galactosamine => GA2 + H+ + UDP in the Golgi apparatus. MAR08165 (EC 2.4.1.92), encoded by B4GALNT1. Closed in the default model.
- GA2 + UDP-galactose => GA1 + H+ + UDP in the Golgi apparatus. MAR08166 (EC 2.4.1.62), encoded by B3GALT4.
- CMP-N-acetylneuraminate + GA1 => CMP + GM1b + H+ in the Golgi apparatus. MAR08167 (EC 2.4.99.4), encoded by ST3GAL1 or ST3GAL4 or ST3GAL2.
- CMP-N-acetylneuraminate + GM1b => CMP + GD1alpha + H+ in the Golgi apparatus. MAR08168 (EC 2.4.99.-, 2.4.99.7), encoded by ST6GALNAC5 or ST6GALNAC4 or ST6GALNAC6 or ST6GALNAC3. Closed in the default model.
- CMP-N-acetylneuraminate + GD1alpha => CMP + GT1aalpha + H+ in the Golgi apparatus. MAR08169 (EC 2.4.99.-), encoded by ST6GALNAC2. Closed in the default model.
- CMP-N-acetylneuraminate + GT1aalpha => CMP + GQ1balpha + H+ in the Golgi apparatus. MAR08170 (EC 2.4.99.-), encoded by ST6GALNAC2. Closed in the default model.
- CMP-N-acetylneuraminate + GM1b => CMP + GD1c + H+ in the Golgi apparatus. MAR08171 (EC 2.4.99.-), encoded by ST8SIA5. PMID 9199191.
- CMP-N-acetylneuraminate + GA2 => CMP + GM2alpha + H+ in the Golgi apparatus. MAR08172 (EC 2.4.99.-), encoded by ST6GALNAC2. Closed in the default model.
- GM2alpha + UDP-galactose => GM1alpha + H+ + UDP in the Golgi apparatus. MAR08173 (EC 2.4.1.-), encoded by B3GNT3. Closed in the default model.
- CMP-N-acetylneuraminate + GM1alpha => CMP + GD1beta + H+ in the Golgi apparatus. MAR08174 (EC 2.4.99.-), encoded by ST6GALNAC2. Closed in the default model.
- CMP-N-acetylneuraminate + LacCer pool => CMP + GM3 + H+ in the Golgi apparatus. MAR08184 (EC 2.4.99.9), encoded by ST3GAL5.
- CMP-N-acetylneuraminate + GM3 => CMP + GD3 + H+ in the Golgi apparatus. MAR08179, encoded by ST8SIA1.
- CMP-N-acetylneuraminate + GD3 => CMP + GT3 + H+ in the Golgi apparatus. MAR08180 (EC 2.4.99.-), encoded by ST8SIA5. PMID 9199191.
- GT3 + UDP-N-acetyl-D-galactosamine => GT2 + H+ + UDP in the Golgi apparatus. MAR08192 (EC 2.4.1.92), encoded by B4GALNT1.
- GT2 + UDP-galactose => GT1c + H+ + UDP in the Golgi apparatus. MAR08187 (EC 2.4.1.62), encoded by B3GALT4.
- CMP-N-acetylneuraminate + GT1c => CMP + GQ1c + H+ in the Golgi apparatus. MAR08176 (EC 2.4.99.-), encoded by ST6GALNAC2.
- CMP-N-acetylneuraminate + GQ1c => CMP + GP1c + H+ in the Golgi apparatus. MAR08177 (EC 2.4.99.-), encoded by ST8SIA5. PMID 1606358. Closed in the default model.
- CMP-N-acetylneuraminate + GQ1c => CMP + GP1calpha + H+ in the Golgi apparatus. MAR08183 (EC 2.4.99.-), encoded by ST8SIA5.
- acetyl-CoA + GT3 => 9-O-acetylated-GT3 + CoA in the Golgi apparatus. MAR08228, encoded by SLC33A1. Closed in the default model.
- GD3 + UDP-N-acetyl-D-galactosamine => GD2 + H+ + UDP in the Golgi apparatus. MAR08191 (EC 2.4.1.92), encoded by B4GALNT1.
- GD2 + UDP-galactose => GD1b + H+ + UDP in the Golgi apparatus. MAR08186 (EC 2.4.1.62), encoded by B3GALT4.
- CMP-N-acetylneuraminate + GD1b => CMP + GT1b + H+ in the Golgi apparatus. MAR08189 (EC 2.4.99.4), encoded by ST3GAL1 or ST3GAL4 or ST3GAL2.
- CMP-N-acetylneuraminate + GT1b => CMP + GQ1balpha + H+ in the Golgi apparatus. MAR08178 (EC 2.4.99.-), encoded by ST6GALNAC6. Closed in the default model.
- CMP-N-acetylneuraminate + GT1b => CMP + GQ1b + H+ in the Golgi apparatus. MAR08181 (EC 2.4.99.-), encoded by ST8SIA5. PMID 9199191.
- acetyl-CoA + GD3 => 9-O-acetylated-GD3 + CoA in the Golgi apparatus. MAR08226, encoded by SLC33A1. Closed in the default model.
- GM3 + UDP-N-acetyl-D-galactosamine => GM2 + H+ + UDP in the Golgi apparatus. MAR08190 (EC 2.4.1.92), encoded by B4GALNT1. Closed in the default model.
- GM2 + UDP-galactose => GM1 + H+ + UDP in the Golgi apparatus. MAR08185 (EC 2.4.1.62), encoded by B3GALT4.
- CMP-N-acetylneuraminate + GM1 => CMP + GD1a + H+ in the Golgi apparatus. MAR08188 (EC 2.4.99.4), encoded by ST3GAL1 or ST3GAL4 or ST3GAL2.
- CMP-N-acetylneuraminate + GD1a => CMP + GT1aalpha + H+ in the Golgi apparatus. MAR08175 (EC 2.4.99.-), encoded by ST6GALNAC6. Closed in the default model.
- CMP-N-acetylneuraminate + GD1a => CMP + GT1a + H+ in the Golgi apparatus. MAR08182 (EC 2.4.99.-), encoded by ST8SIA5. PMID 9199191. Closed in the default model.
- beta-GalNAc-globoside + H+ + UDP => globoside + UDP-N-acetyl-D-galactosamine in the lysosome. MAR08197, no gene assigned. Closed in the default model.
- alpha-GalNAc-globoside + H+ + UDP => globoside + UDP-N-acetyl-D-galactosamine in the lysosome. MAR08201 (EC 3.2.1.49), encoded by NAGA.
- H2O + LacCer pool => galactose + glucosylceramide pool in the lysosome. MAR00786 (EC 3.2.1.23), encoded by LCT and GLB1L and GLB1 and TMPPE. Closed in the default model.
- D-galactosyl-N-acylsphingosine + PAPS => H+ + PAP + sulfatide galactocerebroside in the Golgi apparatus. MAR08206 (EC 2.8.2.11), encoded by GAL3ST1.
- H2O + sulfatide galactocerebroside => D-galactosyl-N-acylsphingosine + H+ + sulfate in the lysosome. MAR08209, encoded by ARSA.
- D-galactosyl-N-acylsphingosine + H2O => ceramide pool + galactose in the lysosome. MAR08210 (EC 3.2.1.46), encoded by GALC. Closed in the default model.
- ceramide pool + H2O => sphingosine + fatty acid pool in the lysosome. MAR08211, encoded by ASAH1.
- digalactosylceramide + PAPS => digalactosylceramidesulfate + H+ + PAP in the Golgi apparatus. MAR08212 (EC 2.8.2.11), encoded by GAL3ST1. Closed in the default model.
- digalactosylceramide + H2O => D-galactosyl-N-acylsphingosine + galactose in the lysosome. MAR08217 (EC 3.2.1.22), encoded by GLA.
- acetyl-CoA + GD3 => 9-O-acetylated-GD3 + CoA in the cytosol. MAR08224, encoded by SLC33A1. Closed in the default model.
- acetyl-CoA + GT3 => 9-O-acetylated-GT3 + CoA in the cytosol. MAR08227, encoded by SLC33A1. Closed in the default model.
- H2O + sphinganine-1-phosphate => Pi + sphinganine in the endoplasmic reticulum. MAR08233 (EC 3.1.3.-), encoded by SGPP1. Closed in the default model.
- H2O + sphingosine-1-phosphate => Pi + sphingosine in the endoplasmic reticulum. MAR08235 (EC 3.1.3.-), encoded by SGPP1. Closed in the default model.
- H2O + sphingosine-1-phosphate => ethanolamine-phosphate + H+ + palmitate in the endoplasmic reticulum. MAR08238 (EC 4.1.2.27), encoded by SGPL1.
- ceramide pool + UDP-glucose => glucosylceramide pool + H+ + UDP in the endoplasmic reticulum. MAR08248 (EC 2.4.1.80), encoded by UGCG.
- glucosylceramide pool + UDP-galactose => H+ + LacCer pool + UDP in the endoplasmic reticulum. MAR00765 (EC 2.4.1.-), encoded by GLT8D1 or B4GALT7 or PIGV or PIGB or POMGNT1 or B4GALT1 or UGGT2 or GALNTL5 or GALNT7 or B4GALT2 or A4GNT or B4GALT6 or PIGZ or GLT8D2 or B4GALT4 or GCNT7 or STT3A or UGGT1 or B4GALNT3 or PIGM or OGT or GBGT1 or B3GNT7 or B4GALT5 or B4GALT3 or B3GALT2 or B3GALNT2 or POGLUT1 or STT3B or B4GALNT2 or MGAT5B or B3GNT2 or B3GALT1 or FUT9 or POFUT3 or QTGAL or B3GNT4 or B3GNT5 or B3GNT8 or B3GNT3 or FUT7 or B4GALNT4 or B3GALT5 or B3GLCT or ALG1L1P or FUT4 or POFUT4 or B3GNT6 or GLT6D1 or MGAT4D or B3GNT9 or ALG1L2. PMID 10856719.
- UDP-N-acetyl-D-galactosamine + Galactosyl Glucosyl Ceramide => GA2 + H+ + UDP in the Golgi apparatus. Beta-1, 4 N-Acetylgalactosaminyltransferase (EC 2.4.1.92), encoded by B4GALNT1. PMID 1601877, 8702839.
- H2O + Ganglioside Gm1 => galactose + GM2 in the lysosome. Beta-Galactosidase, Lysosomal, encoded by CTSA or GALNS or GLB1 or GM2A or PSAP or NEU1. Closed in the default model.
- GM2 + H2O => GM3 + N-acetylgalactosamine in the lysosome. Hexosaminidase A, Lysosomal, encoded by HEXB and GM2A and HEXA.
- GM3 + H2O => N-acetylneuraminate + Galactosyl Glucosyl Ceramide in the lysosome. Sialidase, Lysosomal (Neu1), encoded by CTSA and GALNS and GLB1 and NEU1. Closed in the default model.
- H2O + GA1 => galactose + GA2 in the lysosome. Beta-Galactosidase, Lysosomal, encoded by CTSA or GALNS or GLB1 or GM2A or PSAP or NEU1.
- H2O + GA2 => N-acetylgalactosamine + Galactosyl Glucosyl Ceramide in the lysosome. Hexosaminidase A;Lysosomal Or Hexosaminidase B;Lysosomal, encoded by (HEXB and GM2A and HEXA) or (HEXB and GM2A).
- H2O + GD1b => galactose + GD2 in the lysosome. Beta-Galactosidase, Lysosomal, encoded by GLB1.
- H2O + GD2 => N-acetylgalactosamine + GD3 in the lysosome. Hexosaminidase A, Lysosomal, encoded by HEXB and HEXA.
- globotriaosylceramide + H2O => galactose + Galactosyl Glucosyl Ceramide in the lysosome. Alpha-Galactosidase, Lysosomal, encoded by GLA and PSAP.
- GD1a + H2O => N-acetylneuraminate + Ganglioside Gm1 in the cytosol. Sialidase, Cytosol (Neu2), encoded by NEU2. Closed in the default model.
- H2O + Ganglioside Gm1 => GA1 + N-acetylneuraminate in the cytosol. Sialidase, Cytosol (Neu2), encoded by NEU2.
- GD1b + H2O => N-acetylneuraminate + Ganglioside Gm1 in the cytosol. Sialidase, Cytosol (Neu2), encoded by NEU2.
- GD1c + H2O => N-acetylneuraminate + GM1b in the extracellular. Sialidase, Plasma Membrane (Neu3), no gene assigned.
- H2O + GM1b => N-acetylneuraminate + GA1 in the extracellular. Sialidase, Plasma Membrane (Neu3), encoded by NEU3.
- H2O + GD1a => N-acetylneuraminate + Ganglioside Gm1 in the extracellular. Sialidase, Plasma Membrane (Neu3), encoded by NEU3.
- GQ1b + H2O => N-acetylneuraminate + GT1b in the extracellular. Sialidase, Plasma Membrane (Neu3), encoded by NEU3.
- H2O + GT1b => N-acetylneuraminate + GD1b in the extracellular. Sialidase, Plasma Membrane (Neu3), encoded by NEU3.
- H2O + GD1b => N-acetylneuraminate + Ganglioside Gm1 in the extracellular. Sialidase, Plasma Membrane (Neu3), encoded by NEU3.
- H2O + GD2 => GM2 + N-acetylneuraminate in the extracellular. Sialidase, Plasma Membrane (Neu3), encoded by NEU3.
- H2O + GM2 => N-acetylgalactosamine + GM3 in the extracellular. Hexosaminidase A, Plasma Membrane, encoded by HEXB and GM2A and HEXA.
- H2O + GM3 => N-acetylneuraminate + Galactosyl Glucosyl Ceramide in the extracellular. Sialidase, Plasma Membrane (Neu3), encoded by NEU3.
- H2O + Galactosyl Glucosyl Ceramide => galactose + glucosylceramide pool in the extracellular. Beta-Galactosidase, Plasma Membrane, encoded by GLB1. Closed in the default model.
- galactose + glucosylceramide pool => H2O + LacCer pool in the extracellular. MAR00766 (EC 3.2.1.23), encoded by LCT or GLB1L or GLB1. PMID 12133002, 4475632, 5810070. Closed in the default model.
- glucosylceramide pool + H2O => glucose + ceramide pool in the extracellular. Beta-Glucosidase, Plasma Membrane (Gba2), encoded by GBA2.
- ceramide pool [extracellular] => ceramide pool [cytosol]. Ceramide Diffusion, no gene assigned. Closed in the default model.
- PC-LD pool + ceramide pool => SM pool + 1,2-diacylglycerol-LD-PC pool in the extracellular. Sphingomyelin Synthase 2, encoded by SGMS2. Closed in the default model.
- GM3 + CMP-N-acetylneuraminate => CMP + H+ + GD3 in the extracellular. Alpha-N-Acetylneuraminate Alpha-2, 8-Sialyltransferase, encoded by ST8SIA4.
- H2O + GD3 => N-acetylneuraminate + GM3 in the extracellular. Sialidase, Plasma Membrane (Neu3), encoded by NEU3.
- ceramide pool + PC-LD pool => SM pool + 1,2-diacylglycerol-LD-PC pool in the Golgi apparatus. MAR00735 (EC 2.7.8.27), encoded by SGMS2 or SGMS1. PMID 17449912, 14976195, 14685263, 4339164, 4817756.
- H2O + SM pool => ceramide pool + H+ + phosphocholine in the Golgi apparatus. MAR08242 (EC 3.1.4.12), encoded by SMPD3. Closed in the default model.
- ceramide pool + PC-LD pool => SM pool + 1,2-diacylglycerol-LD-PC pool in the nucleus. Sphingomyelin Synthase, no gene assigned. Closed in the default model.
- H2O + SM pool => H+ + ceramide pool + phosphocholine in the nucleus. Neutral Sphingomyelinase, encoded by SMPD3. Closed in the default model.

Genes: SGMS2, SGMS1, SPTLC1, SPTLC2, SPTLC3, KDSR, SPHK2, DBP, SPHK1, PLPP1, LPIN2, LPIN3, LPIN1, PLPP2, PLPP3, SGPL1, CERS4, CERS5, CERS2, CERS3, CERS6, CERS1, ACER3, ASAH1, ACER1, ACER2, ASAH2, DEGS1, DEGS2, CERK, UGCG, GBA2, GBA1, GBA3, GLT8D1, B4GALT7, PIGV, PIGB, POMGNT1, B4GALT1, UGGT2, GALNTL5, GALNT7, B4GALT2, A4GNT, B4GALT6, PIGZ, GLT8D2, B4GALT4, GCNT7, STT3A, UGGT1, B4GALNT3, PIGM, OGT, GBGT1, B3GNT7, B4GALT5, B4GALT3, B3GALT2, B3GALNT2, POGLUT1, STT3B, B4GALNT2, MGAT5B, B3GNT2, B3GALT1, FUT9, POFUT3, QTGAL, B3GNT4, B3GNT5, B3GNT8, B3GNT3, FUT7, B4GALNT4, B3GALT5, B3GLCT, ALG1L1P, FUT4, POFUT4, B3GNT6, GLT6D1, MGAT4D, B3GNT9, ALG1L2, LCT, GLB1L, GLB1, PLPPR2, PLPPR4, PLPPR3, PLPP5, PLPP4, SMPD3, SMPD2, SMPD4, SMPD1, ENPP7, A4GALT, B3GALNT1, ST3GAL1, ST3GAL4, ST3GAL2, ST6GALNAC2, ST8SIA1, B4GALNT1, B3GALT4, ST6GALNAC5, ST6GALNAC4, ST6GALNAC6, ST6GALNAC3, ST8SIA5, ST3GAL5, NAGA, TMPPE, GAL3ST1, ARSA, GALC, GLA, FUT1, FUT2, SLC33A1, SGPP1, CTSA, GALNS, GM2A, PSAP, NEU1, HEXB, HEXA, NEU2, NEU3, ST8SIA4